Propanoate metabolism in Acinetobacter baumannii strain 470.1737
Subsystem of iCN718 strain model 470.1737, a genome-scale metabolic model of Acinetobacter baumannii strain 470.1737. It holds 10 reactions and 21 genes.

1. 3-Hydroxypropionyl-CoA hydro-lyase (HPHL), EC 4.2.1.116, 4.2.1.17
   3-Hydroxypropionyl-CoA <=> H2O + Propenoyl-CoA  (cytosol)
   Genes: ABAYE0482 or ABAYE0915 or ABAYE2065 or ABAYE2290 or ABAYE2369 or ABAYE2370 or ABAYE2852 or ABAYE3186 or ABAYE3763 or ABAYE3764 or ABAYE3470

2. PPDH
   FAD + Propanoyl-CoA <=> FADH2 + Propenoyl-CoA  (cytosol)
   Genes: ABAYE1296 or ABAYE3768

3. FACT
   2-Oxobutanoate + CoA <=> Formate + 2 Propanoyl-CoA  (cytosol)

4. Phosphate acetyltransferase (PTA2), EC 2.3.1.222, 2.3.1.8
   Phosphate + Propanoyl-CoA <=> CoA + Propanoyl phosphate  (cytosol)
   Genes: ABAYE1138 or ABAYE3283

5. Propionate kinase (PPAKr), EC 2.7.2.15
   ADP C10H12N5O10P2 + Propanoyl phosphate <=> ATP C10H12N5O13P3 + Propionate (n-C3:0)  (cytosol)
   Genes: ABAYE3282

6. APAT_1
   ATP C10H12N5O13P3 + Propionate (n-C3:0) <=> Propionyladenylate + Diphosphate  (cytosol)
   Genes: ABAYE0179 or ABAYE1413 or ABAYE3766

7. PACPT_1
   CoA + Propionyladenylate <=> AMP C10H12N5O7P + H+ + Propanoyl-CoA  (cytosol)
   Genes: ABAYE0179 or ABAYE1413 or ABAYE3766

8. 2-methylcitrate synthase (MCITS), EC 2.3.3.5
   H2O + Oxaloacetate + Propanoyl-CoA => 2-Methylcitrate + CoA + H+  (cytosol)
   Genes: ABAYE3792

9. Propionyl-CoA carboxylase (PPCOAC), EC 6.4.1.3
   ATP C10H12N5O13P3 + Bicarbonate + Propanoyl-CoA <=> ADP C10H12N5O10P2 + H+ + (S)-Methylmalonyl-CoA + Phosphate  (cytosol)
   Genes: ABAYE0480

10. (S)-Methylmalonate semialdehyde:NAD+ oxidoreductase (CoA-propanoylating) (MMTSAO), EC 1.2.1.27
   CoA + (S)-Methylmalonate semialdehyde + NAD+ => CO2 + NADH + Propanoyl-CoA  (cytosol)
   Genes: ABAYE1296 or ABAYE3768